EMBL GEMs Mycoplasma canadense HAZ360 1: genome-scale metabolic model of Mycoplasma canadense HAZ360 1
Built automatically with CarveMe from the RefSeq genome (Machado et al. 2018, PMID 30192979).

The model has 462 reactions, 418 metabolites and 74 genes. Metabolites by compartment: cytosol 299, extracellular space 72, periplasm 47.
The model file names no subsystems; reactions are grouped by the subsystem or pathway that their identifiers have in BiGG, VMH, KEGG or MetaCyc, so a group may be only a fragment of its pathway.

Subsystems (reactions, genes):
- Exchange and demand reactions: 72, 0
- Glycerophospholipid metabolism: 57, 6
- Nucleotide Salvage Pathway: 42, 14
- Transport: 35, 4
- Transport, Inner Membrane: 30, 2
- Cofactor and Prosthetic Group Biosynthesis: 26, 7
- Alternate Carbon Metabolism: 23, 8
- Transport, extracellular: 22, 3
- Cell Envelope Biosynthesis: 13, 0
- Glycolysis / Gluconeogenesis: 13, 10
- Transport, Outer Membrane Porin: 9, 0
- Membrane Lipid Metabolism: 7, 0
- Pentose phosphate pathway: 7, 5
- Methionine Metabolism: 6, 2
- Folate Metabolism: 6, 2
- Oxidative Phosphorylation: 5, 3
- Reactions with no subsystem: 5, 1
- Pyruvate metabolism: 4, 2
- Purine and Pyrimidine Biosynthesis: 4, 1
- Threonine and Lysine Metabolism: 4, 1
- Pyrimidine metabolism: 4, 2
- Fatty acid synthesis: 4, 0
- Inorganic Ion Transport and Metabolism: 4, 1
- Cysteine Metabolism: 3, 3
- Sterol Biosynthesis: 3, 0
- Fatty Acid Metabolism: 3, 0
- Amino Acid Metabolism: 3, 1
- Nucleotide Metabolism: 2, 1
- Nucleotides: 2, 1
- TCA cycle: 2, 1
- Citric Acid Cycle: 2, 0
- Alanine and Aspartate Metabolism: 2, 1
- ATP-driven transport: 2, 0
- Aromatic Compound degradation: 2, 0
- Transport, Outer Membrane: 2, 0
- Glycine and Serine Metabolism: 2, 1
- Amino acids and related molecules: 2, 1
- NAD Metabolism: 2, 2
- Biomass and maintenance functions: 2, 3
- Gluconeogenesis: 2, 0
- Glycine, serine, alanine, and threonine metabolism: 2, 1
- Ubiquinone Biosynthesis: 1, 0
- Starch metabolism: 1, 1
- Sulfur metabolism: 1, 0
- ARG transport: 1, 0
- Nitrogen metabolism: 1, 1
- Transport, ABC system: 1, 0
- Alternate Carbon and Nitrogen source, Amines and Polyamines Metabolism: 1, 0
- Purine metabolism: 1, 0
- Tetrahydrobiopterin: 1, 0
- Fructose and mannose metabolism: 1, 1
- Glutamate metabolism: 1, 0
- Glycogen Metabolism: 1, 1
- Butanoate metabolism: 1, 0
- Starch and sucrose metabolism: 1, 1
- Polyprenyl Metabolism: 1, 0
- Nucleotides and nucleic acids: 1, 0
- Arginine and proline metabolism: 1, 1
- Homogentisate Pathway: 1, 0
- Anaplerotic Reactions: 1, 1
- Histidine metabolism: 1, 1

Biomass reaction Biomass reaction: 0.000215957 10-Formyltetrahydrofolate + 0.497466 L-Alanine + 0.000215957 S-Adenosyl-L-methionine + 0.286451 L-Arginine + 0.233442 L-Asparagine + 0.233442 L-Aspartate + 52.4155 ATP + 0.00504062 Calcium + 0.00504062 Chloride + 0.000557809 Coenzyme A + 9.68419e-05 Co2+ + 0.129292 CTP + 0.000686609 Cu2+ + 0.0886878 L-Cysteine + 0.0253397 DATP + 0.0261638 DCTP + 0.0261638 DGTP + 0.0253397 DTTP + 0.000215957 Flavin adenine dinucleotide oxidized + 0.00650293 Fe2+ + 0.00756142 Fe3+ + 0.254849 L-Glutamine + 0.254849 L-Glutamate + 0.59329 Glycine + 0.208303 GTP + 47.0666 H2O + 0.0917461 L-Histidine + 0.281354 L-Isoleucine + 0.189029 Potassium + 0.436303 L-Leucine + 0.332324 L-Lysine + 0.148832 L-Methionine + 0.00840103 Magnesium + 0.000215957 5,10-Methylenetetrahydrofolate + 0.000669178 Mn2+ + 9.68419e-05 Menaquinol 8 + 0.00177318 Nicotinamide adenine dinucleotide + 0.000432883 Nicotinamide adenine dinucleotide phosphate + 0.179414 L-Phenylalanine + 0.214074 L-Proline + 0.000215957 Pyridoxal 5'-phosphate + 0.000215957 Riboflavin + 0.208977 L-Serine + 0.004201 Sulfate + 0.000215957 5,6,7,8-Tetrahydrofolate + 0.000215957 Thiamine diphosphate + 0.245675 L-Threonine + 0.0550478 L-Tryptophan + 0.133541 L-Tyrosine + 0.0968419 Undecaprenyl-diphospho-N-acetylmuramoyl-(N-acetylglucosamine)-L-ala-D-glu-meso-2,6-diaminopimeloyl-D-ala-D-ala + 0.139553 UTP + 0.409798 L-Valine + 0.000330231 Zinc => 52.2462 ADP + 52.2462 H+ + 52.242 Phosphate + 0.749462 Diphosphate